AGORA2 Staphylococcus aureus subsp aureus CIGC341D: Tetrahydrobiopterin metabolism
Organism: Staphylococcus aureus subsp aureus CIGC341D
3 reactions and 2 genes.

1. 6, 7-Dihydropteridine Reductase (DHPR), EC 1.5.1.34
   6,7-dihydrobiopterin + H+ + NADH -> NAD+ + 5,6,7,8-tetrahydrobiopterin  (cytosol)
   Genes: DH45_RS06220

2. GTP Cyclohydrolase I (GTPCI), EC 3.5.4.16
   GTP + H2O -> 7,8-dihydroneopterin 3-triphosphate(4-) + Formate + H+  (cytosol)
   Genes: 931456.3.1160_2.peg

3. NADPH:6, 7-Dihydropteridine Oxidoreductase Ec:1.5.1.34 (r0398)
   6,7-dihydrobiopterin + H+ + NADPH -> NADP+ + 5,6,7,8-tetrahydrobiopterin  (cytosol)
   Genes: DH45_RS06220